Mada106 (Talon-Jost/SynCom): L-lysine biosynthesis VI
Organism: an organism or community that the file does not name
7 reactions and 6 genes.

- ATP + L-Aspartate ⇌ ADP + 4-Phospho-L-aspartate in the cytosol. ATP:L-aspartate 4-phosphotransferase (EC 2.7.2.4), encoded by gnl_DSMZ_unitig_0_quiver_consensus_2725569_2724358.
- Phosphate + NADP + L-Aspartate4-semialdehyde ⇌ H+ + NADPH + 4-Phospho-L-aspartate in the cytosol. L-Aspartate-4-semialdehyde:NADP+ oxidoreductase (phosphorylating) (EC 1.2.1.11), encoded by gnl_DSMZ_unitig_0_quiver_consensus_1946527_1945466.
- Pyruvate + L-Aspartate4-semialdehyde → H2O + H+ + (2S,4S)-4-Hydroxy-2,3,4,5-tetrahydrodipicolinate in the cytosol. L-Aspartate-4-semialdehyde hydro-lyase (adding pyruvate and cyclizing) (EC 4.3.3.7, 4.2.1.52), encoded by gnl_DSMZ_unitig_0_quiver_consensus_1578445_1577696 or gnl_DSMZ_unitig_0_quiver_consensus_2058495_2057647.
- H+ + NADH + (2S,4S)-4-Hydroxy-2,3,4,5-tetrahydrodipicolinate → H2O + NAD + tetrahydrodipicolinate in the cytosol. 2,3,4,5-Tetrahydrodipicolinate:NAD+ oxidoreductase (EC 1.17.1.8, 1.3.1.26), encoded by gnl_DSMZ_unitig_0_quiver_consensus_2064901_2064173.
- H+ + NADPH + (2S,4S)-4-Hydroxy-2,3,4,5-tetrahydrodipicolinate → H2O + NADP + tetrahydrodipicolinate in the cytosol. 2,3,4,5-Tetrahydrodipicolinate:NADP+ oxidoreductase (EC 1.17.1.8, 1.3.1.26), encoded by gnl_DSMZ_unitig_0_quiver_consensus_2064901_2064173.
- LL-2,6-Diaminopimelate ⇌ meso-2,6-Diaminopimelate in the cytosol. LL-2,6-Diaminoheptanedioate 2-epimerase (EC 5.1.1.7), no gene assigned.
- H+ + meso-2,6-Diaminopimelate → CO2 + L-Lysine in the cytosol. meso-2,6-diaminoheptanedioate carboxy-lyase (L-lysine-forming) (EC 4.1.1.20), encoded by gnl_DSMZ_unitig_0_quiver_consensus_818230_819582.